46228.0 (lanl/friendlyNets): Purine metabolism
Organism: [Ruminococcus] lactaris
47 reactions and 36 genes.
The model file names no subsystems; reactions are grouped by the subsystem or pathway that their identifiers have in BiGG, VMH, KEGG or MetaCyc, so a group may be only a fragment of its pathway.

reaction | equation | compartment | EC | gene rule | PMID
rxn01358_c0: inosine:phosphate alpha-D-ribosyltransferase | Phosphate + Inosine ⇌ Ribose 1-phosphate + HYXN | cytosol | 2.4.2.1, 2.4.2.15 | WP_044940872.1 | -
rxn00836_c0: IMP:diphosphate phospho-D-ribosyltransferase | PRPP + HYXN → IMP + PPi + H+ | cytosol | 2.4.2.8 | WP_005610641.1 | -
rxn00838_c0: IMP:L-aspartate ligase (GDP-forming) | GTP + L-Aspartate + IMP → Phosphate + GDP + 2 H+ + Adenylosuccinate | cytosol | 6.3.4.4 | WP_005609608.1 | -
rxn00800_c0: N6-(1,2-dicarboxyethyl)AMP AMP-lyase (fumarate-forming) | Adenylosuccinate ⇌ AMP + Fumarate | cytosol | 4.3.2.2 | WP_023922946.1 or WP_023922946.1 | -
rxn03136_c0: 1-(5'-Phosphoribosyl)-5-amino-4-(N-succinocarboxamide)-imidazole AMP-lyase | SAICAR ⇌ H+ + Fumarate + AICAR | cytosol | 4.3.2.2 | WP_023922946.1 | -
rxn03137_c0: 10-Formyltetrahydrofolate:5'-phosphoribosyl-5-amino-4-imidazolecarboxamide formyltransferase | 10-Formyltetrahydrofolate + AICAR ⇌ Tetrahydrofolate + FAICAR | cytosol | 2.1.2.3 | WP_226979251.1 | -
rxn03004_c0: 10-Formyltetrahydrofolate:5'-phosphoribosylglycinamide formyltransferase | 10-Formyltetrahydrofolate + GAR ⇌ H+ + Tetrahydrofolate + N-Formyl-GAR | cytosol | 2.1.2.2 | WP_005609934.1 | -
rxn03084_c0: 5'-Phosphoribosylformylglycinamide:L-glutamine amido-ligase (ADP-forming) | H2O + ATP + L-Glutamine + N-Formyl-GAR → ADP + Phosphate + L-Glutamate + H+ + 5'-Phosphoribosylformylglycinamidine | cytosol | 6.3.5.3 | WP_270187468.1 and WP_270187468.1 | -
rxn02937_c0: 2-(Formamido)-N1-(5-phosphoribosyl)acetamidine cyclo-ligase (ADP-forming) | 5'-Phosphoribosylformylglycinamidine + ATP → AIR + ADP + Phosphate + H+ | cytosol | 6.3.3.1 | WP_023920914.1 | -
rxn00832_c0: IMP 1,2-hydrolase (decyclizing) | H2O + IMP ⇌ FAICAR | cytosol | 2.1.2.3, 3.5.4.10 | WP_117688342.1 | -
rxn00834_c0: IMP:NAD+ oxidoreductase | H2O + NAD + IMP ⇌ NADH + H+ + XMP | cytosol | 1.1.1.205 | WP_005612820.1 | -
rxn00917_c0: Xanthosine-5'-phosphate:L-glutamine amido-ligase (AMP-forming) | H2O + ATP + L-Glutamine + XMP → GMP + PPi + AMP + L-Glutamate + 3 H+ | cytosol | 6.3.5.2 | WP_005611125.1 or WP_005611125.1 | -
rxn00239_c0: ATP:GMP phosphotransferase | ATP + H+ + GMP ⇌ ADP + GDP | cytosol | 2.7.4.8 | WP_270188032.1 or WP_270187374.1 | -
rxn01985_c0: Deoxyinosine:orthophosphate ribosyltransferase | Deoxyinosine + Phosphate ⇌ HYXN + deoxyribose-1-phosphate | cytosol | 2.4.2.1, 2.4.2.4 | WP_044940872.1 | -
rxn01859_c0: Deoxyadenosine:orthophosphate ribosyltransferase | Deoxyadenosine + Phosphate ⇌ Adenine + deoxyribose-1-phosphate | cytosol | 2.4.2.1 | WP_044940872.1 | -
rxn00926_c0: Adenine aminohydrolase | H2O + H+ + Adenine → NH3 + HYXN | cytosol | 3.5.4.2 | WP_226969674.1 or WP_044905261.1 | -
rxn01138_c0: Adenosine:phosphate alpha-D-ribosyltransferase | Adenosine + Phosphate ⇌ Adenine + Ribose 1-phosphate | cytosol | 2.4.2.1 | WP_044940872.1 | -
rxn00131_c0: AMP phosphoribohydrolase | ribose-5-phosphate + Adenine → H2O + AMP | cytosol | 3.2.2.4 | - | -
rxn01548_c0: guanosine:phosphate alpha-D-ribosyltransferase | Guanosine + Phosphate ⇌ Guanine + Ribose 1-phosphate | cytosol | 2.4.2.1, 2.4.2.15 | WP_044940872.1 | -
rxn00915_c0: GMP:diphosphate 5-phospho-alpha-D-ribosyltransferase | PRPP + Guanine → PPi + H+ + GMP | cytosol | 2.4.2.22, 2.4.2.7, 2.4.2.8 | WP_005610641.1 | -
rxn01446_c0: Deoxyguanosine:orthophosphate ribosyltransferase | Phosphate + Deoxyguanosine ⇌ Guanine + deoxyribose-1-phosphate | cytosol | 2.4.2.1, 2.4.2.4 | WP_044940872.1 | -
rxn01649_c0: Xanthosine:orthophosphate ribosyltransferase | Xanthosine + Phosphate ⇌ XAN + Ribose 1-phosphate | cytosol | 2.4.2.-, 2.4.2.1 | WP_044940872.1 | -
rxn01544_c0: XMP:pyrophosphate phosphoribosyltransferase | PRPP + XAN → PPi + H+ + XMP | cytosol | 2.4.2.22, 2.4.2.8 | WP_005611693.1 | -
rxn01962_c0: XTP pyrophosphohydrolase | XTP + H2O → XMP + PPi + 2 H+ | cytosol | 3.6.1.-, 3.6.1.19, 3.6.1.66 | WP_005613115.1 | -
rxn00242_c0: guanosine-3',5'-bis(diphosphate) 3'-diphosphohydrolase | Guanosine 3',5'-bis(diphosphate) + H2O → GDP + PPi | cytosol | 3.1.7.2 | WP_270187577.1 or WP_023920732.1 | -
rxn00514_c0: Inosine 5'-triphosphate pyrophosphohydrolase | ITP + H2O → PPi + 2 H+ + IMP | cytosol | 3.6.1.-, 3.6.1.19, 3.6.1.8 | WP_005613115.1 | -
rxn00097_c0: ATP:AMP phosphotransferase | ATP + AMP + H+ ⇌ 2 ADP | cytosol | 2.7.4.3 | WP_005613020.1 | -
rxn05234_c0: 2'-Deoxyguanosine 5'-triphosphate:oxydized-thioredoxin 2'-oxidoreductase | GTP + trdrd → H2O + dGTP + trdox | cytosol | 1.17.4.2 | WP_023922193.1 | -
rxn01354_c0: dGTP:pyruvate 2-O-phosphotransferase | dGTP + Pyruvate ⇌ dGDP + Phosphoenolpyruvate + H+ | cytosol | 2.7.1.40 | WP_117688771.1 | -
rxn00840_c0: dATP:pyruvate 2-O-phosphotransferase | Pyruvate + dATP ⇌ Phosphoenolpyruvate + H+ + dADP | cytosol | 2.7.1.40 | WP_117688771.1 | -
rxn01127_c0: ATP:dAMP phosphotransferase | dAMP + ATP + H+ ⇌ ADP + dADP | cytosol | 2.7.4.11, 2.7.4.3 | WP_005613020.1 | -
rxn01509_c0: ATP:(d)GMP phosphotransferase | dGMP + ATP + H+ ⇌ ADP + dGDP | cytosol | 2.7.4.12, 2.7.4.8 | WP_270187374.1 | -
rxn01352_c0: dGTP triphosphohydrolase | H2O + dGTP ⇌ Deoxyguanosine + Triphosphate | cytosol | 3.1.5.1 | WP_023921771.1 | -
rxn00790_c0: 5-phosphoribosylamine:diphosphate phospho-alpha-D-ribosyltransferase (glutamate-amidating) | H2O + L-Glutamine + PRPP → 5-Phosphoribosylamine + PPi + L-Glutamate + H+ | cytosol | 2.4.2.14 | WP_005609175.1 | -
rxn02895_c0: 5-Phospho-D-ribosylamine:glycine ligase (ADP-forming) | ATP + Glycine + 5-Phosphoribosylamine → ADP + Phosphate + H+ + GAR | cytosol | 6.3.4.13 | WP_005609937.1 | -
rxn05115_c0: 5-carboxyamino-1-(5-phospho-D-ribosyl)imidazole carboxymutase | 5-phosphoribosyl-5-carboxyaminoimidazole ⇌ 5'-Phosphoribosyl-4-carboxy-5-aminoimidazole | cytosol | 5.4.99.18 | WP_117688506.1 | -
rxn03147_c0: 1-(5-Phosphoribosyl)-5-amino-4-carboxyimidazole:L-aspartate ligase (ADP-forming) | 5'-Phosphoribosyl-4-carboxy-5-aminoimidazole + ATP + L-Aspartate → SAICAR + ADP + Phosphate + H+ | cytosol | 6.3.2.6 | WP_005611329.1 | -
rxn00775_c0: ADPribose ribophosphohydrolase | ADPribose + H2O → AMP + 2 H+ + ribose-5-phosphate | cytosol | 3.6.1.-, 3.6.1.13, 3.6.1.21 | WP_270187477.1 or WP_021738440.1 or WP_023922949.1 | -
rxn00304_c0: GTP:pyruvate 2-O-phosphotransferase | Pyruvate + GTP → GDP + Phosphoenolpyruvate + H+ | cytosol | 2.7.1.40 | WP_117688771.1 | -
rxn00303_c0: ATP:GTP 3'-diphosphotransferase | ATP + GTP → Guanosine 5'-triphosphate,3'-diphosphate + AMP + 2 H+ | cytosol | 2.7.6.5 | WP_005612059.1 or WP_117688164.1 or WP_023923230.1 or WP_270187577.1 or WP_023920732.1 | -
rxn00241_c0: GTP phosphohydrolase (vesicle-releasing) | H2O + GTP → Phosphate + GDP + H+ | cytosol | 3.6.1.15, 3.6.1.5, 3.6.5.1 | WP_005610674.1 | -
rxn05233_c0: 2'-Deoxyguanosine 5'-diphosphate:oxidized-thioredoxin 2'-oxidoreductase | GDP + trdrd → H2O + dGDP + trdox | cytosol | 1.17.4.1 | WP_195583317.1 | -
rxn00114_c0: ATP:carbamate phosphotransferase | ATP + CO2 + NH3 ⇌ ADP + 2 H+ + Carbamoylphosphate | cytosol | 2.7.2.2 | WP_023921850.1 | -
rxn02518_c0: 2'-Deoxyinosine-5'-triphosphate pyrophosphohydrolase | dITP + H2O → dIMP + PPi + 2 H+ | cytosol | 3.6.1.-, 3.6.1.19 | WP_005613115.1 | -
rxn05232_c0: 2'-Deoxyadenosine 5'-triphosphate:oxydized-thioredoxin 2'-oxidoreductase | ATP + trdrd → H2O + dATP + trdox | cytosol | 1.17.4.2 | WP_023922193.1 | -
rxn04457_c0: rxn04457 | 5-Hydroxy-2-oxo-4-ureido-2,5-dihydro-1H-imidazole-5-carboxylate → (R)-Allantoin + CO2 | cytosol | - | - | -
rxn00237_c0: ATP:GDP phosphotransferase | ATP + GDP → ADP + GTP | cytosol | 2.7.4.6 | - | -

Genes: WP_005610641.1, WP_044940872.1, WP_023922946.1, WP_005613115.1, WP_270187577.1, WP_023920732.1, WP_005613020.1, WP_226969674.1, WP_044905261.1, WP_117688771.1, WP_005611125.1, WP_023922193.1, WP_005609175.1, WP_005609608.1, WP_023921771.1, WP_270187374.1, WP_005611329.1, WP_005611693.1, WP_117688342.1, WP_117688506.1, WP_270187477.1, WP_021738440.1, WP_023922949.1, WP_005609937.1, WP_005612059.1, WP_117688164.1, WP_023923230.1, WP_023920914.1, WP_226979251.1, WP_005612820.1, WP_005610674.1, WP_270187468.1, WP_195583317.1, WP_023921850.1, WP_005609934.1, WP_270188032.1